Vitamin B6 metabolism in Homo sapiens
Subsystem of model_modified (SysBioChalmers/EnzymeConstrained_humanModels), a genome-scale metabolic model of Homo sapiens. It holds 11 reactions and 7 genes.

1. HMR_4064, EC 3.1.3.74
   H2O + pyridoxal-phosphate => Pi + pyridoxal  (cytosol)
   Genes: SH3BP1 or PHOSPHO2 or KLHL23 or PDXP

2. HMR_4065, EC 2.7.1.35
   ATP + pyridoxal => ADP + pyridoxal-phosphate  (cytosol)
   Genes: PDXK

3. HMR_4071, EC 1.1.3.12, 1.4.3.5
   H2O2 + pyridoxal <=> O2 + pyridoxine  (cytosol)
   Genes: PNPO

4. HMR_4066, EC 2.7.1.35
   ATP + pyridoxine => ADP + pyridoxine-phosphate  (cytosol)
   Genes: PDXK

5. HMR_4067, EC 1.4.3.5
   O2 + pyridoxine-phosphate => H2O2 + pyridoxal-phosphate  (cytosol)
   Genes: PNPO

6. HMR_8725, EC 3.1.3.74
   H2O + pyridoxine-phosphate => Pi + pyridoxine  (cytosol)
   Genes: PHOSPHO2 or PDXP

7. HMR_8102, EC 1.2.3.1
   H2O + O2 + pyridoxal => 4-pyridoxate + H2O2  (cytosol)
   Genes: AOX1

8. HMR_4068, EC 2.7.1.35
   ATP + pyridoxamine => ADP + pyridoxamine-phosphate  (cytosol)
   Genes: PDXK

9. HMR_4069, EC 1.4.3.5
   H2O + O2 + pyridoxamine-phosphate => H2O2 + NH3 + pyridoxal-phosphate  (cytosol)
   Genes: PNPO

10. HMR_8724, EC 3.1.3.74
   H2O + pyridoxamine-phosphate => Pi + pyridoxamine  (cytosol)
   Genes: PHOSPHO2 or PDXP

11. HMR_4070, EC 1.4.3.5
   H2O + O2 + pyridoxamine => H2O2 + NH3 + pyridoxal  (cytosol)
   Genes: PNPO